Phosphatidylcholine Biosynthesis PC(14:0/18:3(9Z,12Z,15Z)) (SMP0069989, PW071005)

Organism: Mus musculus
Category: Metabolite Pathway / Metabolic
Propagated by homology from PW015097

Description
Phosphatidylcholines (PC) are a class of phospholipids that incorporate a phosphocholine headgroup into a diacylglycerol backbone. They are the most abundant phospholipid in eukaryotic cell membranes and has both structural and signalling roles. In eukaryotes, there exist two phosphatidylcholine biosynthesis pathways: the Kennedy pathway and the methylation pathway. The Kennedy pathway begins with the direct phosphorylation of free choline into phosphocholine followed by conversion into CDP-choline and subsequently phosphatidylcholine. It is the major synthesis route in animals. The methylation pathway involves the 3 successive methylations of phosphatidylethanolamine to form phosphatidylcholine. The first reaction of the Kennedy pathway involves the cytosol-localized enzyme choline/ethanolamine kinase catalyzing the conversion of choline into phosphocholine. Second, choline-phosphate cytidylyltransferase, localized to the endoplasmic reticulum membrane, catalyzes the conversion of phosphocholine to CDP-choline. Last, choline/ethanolaminephosphotransferase catalyzes phosphatidylcholine biosynthesis from CDP-choline. It requires either magnesium or manganese ions as cofactors. A parallel Kennedy pathway forms phosphatidylethanolamine from ethanolamine - the only difference being a different enzyme, ethanolamine-phosphate cytidylyltransferase, catalyzing the second step. Phosphatidylethanolamine is also synthesized from phosphatidylserine in the mitochondrial membrane by phosphatidylserine decarboxylase. Phosphatidylethanolamine funnels into the methylation pathway in which phosphatidylethanolamine N-methyltransferase (PEMT) then catalyzes three sequential N-methylation steps to convert phosphatidylethanolamine to phosphatidylcholine. PEMT uses S-adenosyl-L-methionine as a methyl donor.

Steps
1. PS(14:0/18:3(9Z,12Z,15Z)) => Carbon dioxide + PE(14:0/18:3(9Z,12Z,15Z)); enzyme: Phosphatidylserine decarboxylase proenzyme, mitochondrial (Pisd)
2. Transport: PE(14:0/18:3(9Z,12Z,15Z)) [Endoplasmic Reticulum Membrane] => PE(14:0/18:3(9Z,12Z,15Z)) [Mitochondrial membrane]
3. Transport: PE(14:0/18:3(9Z,12Z,15Z)) [Mitochondrial Inner Membrane] => PE(14:0/18:3(9Z,12Z,15Z)) [Mitochondrial membrane]
4. S-Adenosylmethionine + PE(14:0/18:3(9Z,12Z,15Z)) => S-Adenosylhomocysteine + PE-NMe(14:0/18:3(9Z,12Z,15Z)); enzyme: Phosphatidylethanolamine N-methyltransferase (Pemt)
5. PE-NMe(14:0/18:3(9Z,12Z,15Z)) + S-Adenosylmethionine => S-Adenosylhomocysteine + PE-NMe2(14:0/18:3(9Z,12Z,15Z)); enzyme: Phosphatidylethanolamine N-methyltransferase (Pemt); EC 2.1.1.71
6. PE-NMe2(14:0/18:3(9Z,12Z,15Z)) + S-Adenosylmethionine => S-Adenosylhomocysteine + PC(14:0/18:3(9Z,12Z,15Z)); enzyme: Phosphatidylethanolamine N-methyltransferase (Pemt); EC 2.1.1.71
7. Transport: PC(14:0/18:3(9Z,12Z,15Z)) [Endoplasmic Reticulum Membrane] => PC(14:0/18:3(9Z,12Z,15Z)) [Mitochondrial membrane]
8. Ethanolamine + Adenosine triphosphate => Adenosine diphosphate + Hydrogen Ion + O-Phosphoethanolamine; enzyme: Choline kinase alpha (Chka); EC 2.7.1.82
9. Cytidine triphosphate + O-Phosphoethanolamine => CDP-Ethanolamine + Pyrophosphate; enzyme: Ethanolamine-phosphate cytidylyltransferase (Pcyt2); EC 2.7.7.14
10. DG(14:0/18:3(9Z,12Z,15Z)/0:0) + CDP-Ethanolamine => Cytidine monophosphate + PE(14:0/18:3(9Z,12Z,15Z)); enzyme: Choline/ethanolaminephosphotransferase 1 (Cept1)
11. Choline + Adenosine triphosphate => Adenosine diphosphate + Phosphorylcholine; enzyme: Choline kinase alpha (Chka)
12. Cytidine triphosphate + Phosphorylcholine => CDP-Choline + Pyrophosphate; enzyme: Choline-phosphate cytidylyltransferase A (Pcyt1a); EC 2.7.7.15
13. DG(14:0/18:3(9Z,12Z,15Z)/0:0) + CDP-Choline => Cytidine monophosphate + Hydrogen Ion + PC(14:0/18:3(9Z,12Z,15Z)); enzyme: Choline/ethanolaminephosphotransferase 1 (Cept1)

Proteins
Choline-phosphate cytidylyltransferase A (Pcyt1a, P49586); Ethanolamine-phosphate cytidylyltransferase (Pcyt2, Q922E4); Choline kinase alpha (Chka, O54804); Choline/ethanolaminephosphotransferase 1 (Cept1, Q8BGS7); Phosphatidylethanolamine N-methyltransferase (Pemt, Q61907); Phosphatidylserine decarboxylase proenzyme, mitochondrial (Pisd, Q8BSF4)

Metabolites
Adenosine diphosphate; Adenosine triphosphate; CDP-Choline; CDP-Ethanolamine; Carbon dioxide; Choline; Cytidine monophosphate; Cytidine triphosphate; DG(14:0/18:3(9Z,12Z,15Z)/0:0); Ethanolamine; Hydrogen Ion; O-Phosphoethanolamine; PC(14:0/18:3(9Z,12Z,15Z)); PE(14:0/18:3(9Z,12Z,15Z)); PE-NMe(14:0/18:3(9Z,12Z,15Z)); PE-NMe2(14:0/18:3(9Z,12Z,15Z)); PS(14:0/18:3(9Z,12Z,15Z)); Phosphorylcholine; Pyrophosphate; S-Adenosylhomocysteine; S-Adenosylmethionine

References
PMID 15489334, PMID 21183079, PMID 19468303, PMID 15161093, PMID 12693553